# Viral life cycle - HIV-1 - Burkholderia mallei 2000031063
KEGG pathway bmai03250
Organism: Burkholderia mallei 2000031063 (Prokaryotes > Bacteria > Betaproteobacteria > Burkholderia)
Projected from a reference pathway through KEGG orthologs, so not all of it need apply to this organism.
Class: Genetic Information Processing > Information processing in viruses

Genes:
DM57_474: peptidylprolyl isomerase [K03767; EC 5.2.1.8]
